Pathway: Biosynthesis of cofactors - Pseudonocardia sp. EC080619-01 (part 1 of 2)
KEGG pathway pecq01240
Organism: Pseudonocardia sp. EC080619-01 (Prokaryotes > Bacteria > Actinomycetota > Pseudonocardia)
Projected from a reference pathway through KEGG orthologs, so not all of it need apply to this organism.
Class: Pathway map

Heme biosynthesis, bacteria, glutamyl-tRNA => coproporphyrin III => heme (module M00926, complete in this genome)
Step 1: L-Glutamyl-tRNA(Glu) => (S)-4-Amino-5-oxopentanoate. L-Glutamyl-tRNA(Glu) + NADPH + H+ <=> (S)-4-Amino-5-oxopentanoate + tRNA(Glu) + NADP+ (R04109, EC 1.2.1.70). Catalysed by glutamyl-tRNA reductase: AD017_16530.
Step 2: (S)-4-Amino-5-oxopentanoate => 5-Aminolevulinate. 5-Aminolevulinate <=> (S)-4-Amino-5-oxopentanoate (R02272, EC 5.4.3.8). Catalysed by glutamate-1-semialdehyde 2,1-aminomutase: AD017_16555.
Step 3: 5-Aminolevulinate => Porphobilinogen. 2 5-Aminolevulinate <=> Porphobilinogen + 2 H2O (R00036, EC 4.2.1.24). Catalysed by porphobilinogen synthase: AD017_16545.
Step 4: Porphobilinogen => Hydroxymethylbilane. 4 Porphobilinogen + H2O <=> Hydroxymethylbilane + 4 Ammonia (R00084, EC 2.5.1.61). Catalysed by hydroxymethylbilane synthase: AD017_16535.
Step 5: Hydroxymethylbilane => Uroporphyrinogen III. Hydroxymethylbilane <=> Uroporphyrinogen III + H2O (R03165, EC 4.2.1.75). Catalysed by uroporphyrinogen-III synthase: AD017_08630; uroporphyrinogen III methyltransferase / synthase: AD017_16540.
Step 6: Uroporphyrinogen III => Coproporphyrinogen III. Uroporphyrinogen III <=> Coproporphyrinogen III + 4 CO2 (R03197, EC 4.1.1.37). Catalysed by uroporphyrinogen decarboxylase: AD017_02300.
Step 7: Coproporphyrinogen III => Coproporphyrin III. Coproporphyrinogen III + 3 Oxygen <=> Coproporphyrin III + 3 Hydrogen peroxide (R04178, EC 1.3.3.15). Catalysed by protoporphyrinogen/coproporphyrinogen III oxidase: AD017_02295, AD017_31350.
Step 8: Coproporphyrin III => Fe-coproporphyrin III. Fe-coproporphyrin III + 2 H+ <=> Coproporphyrin III + Fe2+ (R11329, EC 4.99.1.9). Catalysed by protoporphyrin/coproporphyrin ferrochelatase: AD017_26210.
Step 9: Fe-coproporphyrin III => Heme. Fe-coproporphyrin III + 2 Hydrogen peroxide <=> Heme + 2 CO2 + 4 H2O (R11522, EC 1.3.98.5). Catalysed by hydrogen peroxide-dependent heme synthase: AD017_02280.

Siroheme biosynthesis, glutamyl-tRNA => siroheme (module M00846, complete in this genome)
Step 1: L-Glutamyl-tRNA(Glu) => (S)-4-Amino-5-oxopentanoate. Reaction R04109 (AD017_16530), as in step 1 of module M00926.
Step 2: (S)-4-Amino-5-oxopentanoate => 5-Aminolevulinate. Reaction R02272 (AD017_16555), as in step 2 of module M00926.
Step 3: 5-Aminolevulinate => Porphobilinogen. Reaction R00036 (AD017_16545), as in step 3 of module M00926.
Step 4: Porphobilinogen => Hydroxymethylbilane. Reaction R00084 (AD017_16535), as in step 4 of module M00926.
Step 5: Hydroxymethylbilane => Uroporphyrinogen III. Reaction R03165 (AD017_08630, AD017_16540), as in step 5 of module M00926.
Step 6: Uroporphyrinogen III => Precorrin 2. 2 S-Adenosyl-L-methionine + Uroporphyrinogen III <=> 2 S-Adenosyl-L-homocysteine + Precorrin 2 (R03194, EC 2.1.1.107). Catalysed by uroporphyrin-III C-methyltransferase / precorrin-2 dehydrogenase / sirohydrochlorin ferrochelatase: AD017_22515; uroporphyrinogen III methyltransferase / synthase: AD017_16540.
Step 7: Precorrin 2 => Sirohydrochlorin. Precorrin 2 + NAD+ <=> Sirohydrochlorin + NADH + H+ (R03947, EC 1.3.1.76). Catalysed by uroporphyrin-III C-methyltransferase / precorrin-2 dehydrogenase / sirohydrochlorin ferrochelatase: AD017_22515.
Step 8: Sirohydrochlorin => Siroheme. Siroheme + 2 H+ <=> Fe2+ + Sirohydrochlorin (R02864, EC 4.99.1.4). Catalysed by uroporphyrin-III C-methyltransferase / precorrin-2 dehydrogenase / sirohydrochlorin ferrochelatase: AD017_22515.

Pyrimidine ribonucleotide biosynthesis, UMP => UDP/UTP,CDP/CTP (module M00052, complete in this genome)
Step 1: UMP <=> UDP. ATP + UMP <=> ADP + UDP (R00158, EC 2.7.4.22). Catalysed by uridylate kinase: pyrH (AD017_26755).
Step 2: UDP <=> UTP. ATP + UDP <=> ADP + UTP (R00156, EC 2.7.4.6). Catalysed by nucleoside-diphosphate kinase: AD017_21000.
Step 3: UTP => CTP. ATP + UTP + Ammonia <=> ADP + Orthophosphate + CTP (R00571, EC 6.3.4.2). Catalysed by CTP synthase: AD017_00990. Alternatively: ATP + UTP + L-Glutamine + H2O <=> ADP + Orthophosphate + CTP + L-Glutamate (R00573, EC 6.3.4.2). Catalysed by CTP synthase: AD017_00990.
Step 4: CTP <=> CDP. ATP + CDP <=> ADP + CTP (R00570, EC 2.7.4.6). Catalysed by nucleoside-diphosphate kinase: AD017_21000.

NAD biosynthesis, aspartate => quinolinate => NAD (module M00115, complete in this genome)
Step 1: L-Aspartate => Iminoaspartate. L-Aspartate + Oxygen <=> Iminoaspartate + Hydrogen peroxide (R00481, EC 1.4.3.16). Catalysed by L-aspartate oxidase: AD017_02645.
Step 2: Iminoaspartate => Quinolinate. Quinolinate + 2 H2O + Orthophosphate <=> Iminoaspartate + Glycerone phosphate (R04292, EC 2.5.1.72). Catalysed by quinolinate synthase: AD017_02650.
Step 3: Quinolinate => Nicotinate D-ribonucleotide. Nicotinate D-ribonucleotide + Diphosphate + CO2 <=> Quinolinate + 5-Phospho-alpha-D-ribose 1-diphosphate (R03348, EC 2.4.2.19). Catalysed by nicotinate-nucleotide pyrophosphorylase (carboxylating): AD017_02640.
Step 4: Nicotinate D-ribonucleotide => Deamino-NAD+. ATP + Nicotinate D-ribonucleotide <=> Diphosphate + Deamino-NAD+ (R03005, EC 2.7.7.18). Catalysed by nicotinate-nucleotide adenylyltransferase: AD017_21235.
Step 5: Deamino-NAD+ => NAD+. ATP + Deamino-NAD+ + L-Glutamine + H2O <=> AMP + Diphosphate + NAD+ + L-Glutamate (R00257, EC 6.3.5.1). Catalysed by NAD+ synthase (glutamine-hydrolysing): nadE (AD017_18630).

Pantothenate biosynthesis, valine/L-aspartate => pantothenate (module M00119, complete in this genome)
Step 1: L-Valine <=> 3-Methyl-2-oxobutanoic acid. L-Valine + 2-Oxoglutarate <=> 3-Methyl-2-oxobutanoic acid + L-Glutamate (R01214, EC 2.6.1.42). Catalysed by branched-chain amino acid aminotransferase: AD017_22760.
Step 2: 3-Methyl-2-oxobutanoic acid => 2-Dehydropantoate. 5,10-Methylenetetrahydrofolate + 3-Methyl-2-oxobutanoic acid + H2O <=> Tetrahydrofolate + 2-Dehydropantoate (R01226, EC 2.1.2.11). Catalysed by 3-methyl-2-oxobutanoate hydroxymethyltransferase: AD017_03065.
Step 3: 2-Dehydropantoate => (R)-Pantoate. (R)-Pantoate + NADP+ <=> 2-Dehydropantoate + NADPH + H+ (R02472, EC 1.1.1.169). Catalysed by 2-dehydropantoate 2-reductase: AD017_13880.
Step 4: New starting compound: L-Aspartate => beta-Alanine. L-Aspartate <=> beta-Alanine + CO2 (R00489, EC 4.1.1.11). Catalysed by aspartate 1-decarboxylase: AD017_04805, AD017_14965.
Step 5: (R)-Pantoate + beta-Alanine => Pantothenate. ATP + (R)-Pantoate + beta-Alanine <=> AMP + Diphosphate + Pantothenate (R02473, EC 6.3.2.1). Catalysed by pantoate--beta-alanine ligase: AD017_14960.

Coenzyme A biosynthesis, pantothenate => CoA (module M00120, complete in this genome)
Step 1: Pantothenate => D-4'-Phosphopantothenate. ATP + Pantothenate <=> ADP + D-4'-Phosphopantothenate (R03018, EC 2.7.1.33). Catalysed by type I pantothenate kinase: AD017_27725; type III pantothenate kinase: AD017_14970.
Step 2: D-4'-Phosphopantothenate => (R)-4'-Phosphopantothenoyl-L-cysteine. CTP + D-4'-Phosphopantothenate + L-Cysteine <=> CMP + Diphosphate + (R)-4'-Phosphopantothenoyl-L-cysteine (R04231, EC 6.3.2.5). Catalysed by phosphopantothenoylcysteine decarboxylase / phosphopantothenate---cysteine ligase: AD017_24685.
Step 3: (R)-4'-Phosphopantothenoyl-L-cysteine => Pantetheine 4'-phosphate. (R)-4'-Phosphopantothenoyl-L-cysteine <=> Pantetheine 4'-phosphate + CO2 (R03269, EC 4.1.1.36). Catalysed by phosphopantothenoylcysteine decarboxylase / phosphopantothenate---cysteine ligase: AD017_24685.
Step 4: Pantetheine 4'-phosphate => Dephospho-CoA. ATP + Pantetheine 4'-phosphate <=> Diphosphate + Dephospho-CoA (R03035, EC 2.7.7.3). Catalysed by pantetheine-phosphate adenylyltransferase: AD017_05990.
Step 5: Dephospho-CoA => CoA. ATP + Dephospho-CoA <=> ADP + CoA (R00130, EC 2.7.1.24). Catalysed by dephospho-CoA kinase: coaE (AD017_01290).

Adenine ribonucleotide biosynthesis, IMP => ADP,ATP (module M00049, complete in this genome)
Step 1: IMP => N6-(1,2-Dicarboxyethyl)-AMP. GTP + IMP + L-Aspartate <=> GDP + Orthophosphate + N6-(1,2-Dicarboxyethyl)-AMP (R01135, EC 6.3.4.4). Catalysed by adenylosuccinate synthase: AD017_14245.
Step 2: N6-(1,2-Dicarboxyethyl)-AMP => AMP. N6-(1,2-Dicarboxyethyl)-AMP <=> Fumarate + AMP (R01083, EC 4.3.2.2). Catalysed by adenylosuccinate lyase: AD017_11355.
Step 3: AMP => ADP. ATP + AMP <=> 2 ADP (R00127, EC 2.7.4.3). Catalysed by adenylate kinase: AD017_17315.
Step 4: ADP => ATP. ATP + NDP <=> ADP + Nucleoside triphosphate (R00331, EC 2.7.4.6). Catalysed by nucleoside-diphosphate kinase: AD017_21000.

Lipoic acid biosynthesis, plants and bacteria, octanoyl-ACP => dihydrolipoyl-E2/H (module M00881, complete in this genome)
Step 1: Octanoyl-[acp] => [Lipoyl-carrier protein E2]-N6-octanoyl-L-lysine. Octanoyl-[acp] + Lipoyl-carrier protein E2 <=> [Lipoyl-carrier protein E2]-N6-octanoyl-L-lysine + Acyl-carrier protein (R12427, EC 2.3.1.181). Catalysed by lipoyl(octanoyl) transferase: AD017_22705.
Step 2: [Lipoyl-carrier protein E2]-N6-octanoyl-L-lysine => Enzyme N6-(dihydrolipoyl)lysine. [Lipoyl-carrier protein E2]-N6-octanoyl-L-lysine + [Fe-S] cluster scaffold protein carrying a [4Fe-4S]2+ cluster + 2 S-Adenosyl-L-methionine + 2 Reduced [2Fe-2S] ferredoxin + 8 H+ <=> Enzyme N6-(dihydrolipoyl)lysine + [Fe-S] cluster scaffold protein + 2 Hydrogen sulfide + 4 Fe2+ + 2 L-Methionine + 2 5'-Deoxyadenosine + 2 Oxidized [2Fe-2S] ferredoxin (R12423, EC 2.8.1.8). Catalysed by lipoyl synthase: AD017_22685.
Step 3: From the substrate of step 1: Octanoyl-[acp] => [Glycine cleavage system H]-N6-octanoyl-L-lysine. Octanoyl-[acp] + Glycine cleavage system H <=> [Glycine cleavage system H]-N6-octanoyl-L-lysine + Acyl-carrier protein (R12428, EC 2.3.1.181). Catalysed by lipoyl(octanoyl) transferase: AD017_22705.
Step 4: [Glycine cleavage system H]-N6-octanoyl-L-lysine => Dihydrolipoylprotein. [Glycine cleavage system H]-N6-octanoyl-L-lysine + [Fe-S] cluster scaffold protein carrying a [4Fe-4S]2+ cluster + 2 S-Adenosyl-L-methionine + 2 Reduced [2Fe-2S] ferredoxin + 8 H+ <=> Dihydrolipoylprotein + [Fe-S] cluster scaffold protein + 2 Hydrogen sulfide + 4 Fe2+ + 2 L-Methionine + 2 5'-Deoxyadenosine + 2 Oxidized [2Fe-2S] ferredoxin (R12424, EC 2.8.1.8). Catalysed by lipoyl synthase: AD017_22685.

Cobalamin biosynthesis, aerobic, uroporphyrinogen III => precorrin 2 => cobyrinate a,c-diamide (module M00925, partly present)
Step 1: Uroporphyrinogen III => Precorrin 2. Reaction R03194 (AD017_22515, AD017_16540), as in step 6 of module M00846.
Step 2: Precorrin 2 => Precorrin 3A. S-Adenosyl-L-methionine + Precorrin 2 <=> S-Adenosyl-L-homocysteine + Precorrin 3A + H+ (R03948, EC 2.1.1.130). Catalysed by precorrin-2 C20-methyltransferase / precorrin-3B C17-methyltransferase: AD017_01720.
Step 3: Precorrin 3A => Precorrin 3B. Reaction R05217. No gene is listed for this step.
Step 4: Precorrin 3B => Precorrin 4. S-Adenosyl-L-methionine + Precorrin 3B <=> S-Adenosyl-L-homocysteine + Precorrin 4 (R05180, EC 2.1.1.131). Catalysed by precorrin-2 C20-methyltransferase / precorrin-3B C17-methyltransferase: AD017_01720.
Step 5: Precorrin 4 => Precorrin 5. S-Adenosyl-L-methionine + Precorrin 4 <=> S-Adenosyl-L-homocysteine + Precorrin 5 (R05181, EC 2.1.1.133). Catalysed by precorrin-4/cobalt-precorrin-4 C11-methyltransferase: AD017_00035.
Step 6: Precorrin 5 => Precorrin 6X. Precorrin 6X + Acetate + S-Adenosyl-L-homocysteine <=> Precorrin 5 + S-Adenosyl-L-methionine + H2O (R05219, EC 2.1.1.152). Catalysed by precorrin-6A synthase: AD017_22425.
Step 7: Precorrin 6X => Precorrin 6Y. Precorrin 6Y + NADP+ <=> Precorrin 6X + NADPH + H+ (R05150, EC 1.3.1.54). Catalysed by precorrin-6A/cobalt-precorrin-6A reductase: AD017_01760.
Step 8: Precorrin 6Y => Precorrin 8X. 2 S-Adenosyl-L-methionine + Precorrin 6Y <=> 2 S-Adenosyl-L-homocysteine + Precorrin 8X + CO2 (R05149, EC 2.1.1.132). Catalysed by precorrin-6B C5,15-methyltransferase / cobalt-precorrin-6B C5,C15-methyltransferase: AD017_00040.
Step 9: Precorrin 8X <=> Hydrogenobyrinate (R05177, EC 5.4.99.61). Catalysed by precorrin-8X/cobalt-precorrin-8 methylmutase: cobH (AD017_01715).
Step 10: Hydrogenobyrinate => Hydrogenobyrinate a,c diamide. Hydrogenobyrinate + 2 L-Glutamine + 2 ATP + 2 H2O <=> Hydrogenobyrinate a,c diamide + 2 Orthophosphate + 2 L-Glutamate + 2 ADP (R05224, EC 6.3.5.9). Catalysed by cobyrinic acid a,c-diamide synthase: AD017_22505.
Step 11: Hydrogenobyrinate a,c diamide => Cob(II)yrinate a,c diamide. Hydrogenobyrinate a,c diamide + Cobalt ion + ATP + H2O <=> Cob(II)yrinate a,c diamide + Orthophosphate + ADP + H+ (R05227, EC 6.6.1.2). Catalysed by cobaltochelatase CobN: cobN (AD017_01585).

Heme biosynthesis, plants and bacteria, glutamate => heme (module M00121, partly present)
Step 1: L-Glutamate => L-Glutamyl-tRNA(Glu). tRNA(Glu) + L-Glutamate + ATP <=> L-Glutamyl-tRNA(Glu) + Diphosphate + AMP (R05578, EC 6.1.1.17). Catalysed by glutamyl-tRNA synthetase: AD017_19490.
Step 2: L-Glutamyl-tRNA(Glu) => (S)-4-Amino-5-oxopentanoate. Reaction R04109 (AD017_16530), as in step 1 of module M00926.
Step 3: (S)-4-Amino-5-oxopentanoate => 5-Aminolevulinate. Reaction R02272 (AD017_16555), as in step 2 of module M00926.
Step 4: 5-Aminolevulinate => Porphobilinogen. Reaction R00036 (AD017_16545), as in step 3 of module M00926.
Step 5: Porphobilinogen => Hydroxymethylbilane. Reaction R00084 (AD017_16535), as in step 4 of module M00926.
Step 6: Hydroxymethylbilane => Uroporphyrinogen III. Reaction R03165 (AD017_08630, AD017_16540), as in step 5 of module M00926.
Step 7: Uroporphyrinogen III => Coproporphyrinogen III. Reaction R03197 (AD017_02300), as in step 6 of module M00926.
Step 8: Coproporphyrinogen III => Protoporphyrinogen IX. Reaction R03220 or R06895. No gene is listed for this step.
Step 9: Protoporphyrinogen IX => Protoporphyrin. Protoporphyrinogen IX + 3 Oxygen <=> Protoporphyrin + 3 Hydrogen peroxide (R03222, EC 1.3.3.4). Catalysed by protoporphyrinogen/coproporphyrinogen III oxidase: AD017_02295, AD017_31350.
Step 10: Protoporphyrin => Heme. Protoporphyrin + Fe2+ <=> Heme + 2 H+ (R00310, EC 4.98.1.1). Catalysed by protoporphyrin/coproporphyrin ferrochelatase: AD017_26210.

Riboflavin biosynthesis, plants and bacteria, GTP => riboflavin/FMN/FAD (module M00125, partly present)
Step 1: GTP => 2,5-Diamino-6-(5-phospho-D-ribosylamino)pyrimidin-4(3H)-one. GTP + 4 H2O <=> Formate + 2,5-Diamino-6-(5-phospho-D-ribosylamino)pyrimidin-4(3H)-one + 2 Orthophosphate (R00425, EC 3.5.4.25). Catalysed by GTP cyclohydrolase II: AD017_12025; 3,4-dihydroxy 2-butanone 4-phosphate synthase / GTP cyclohydrolase II: AD017_24735, AD017_25565, AD017_28645, AD017_30445.
Step 2: 2,5-Diamino-6-(5-phospho-D-ribosylamino)pyrimidin-4(3H)-one => 5-Amino-6-(5'-phosphoribosylamino)uracil. 2,5-Diamino-6-(5-phospho-D-ribosylamino)pyrimidin-4(3H)-one + H2O <=> 5-Amino-6-(5'-phosphoribosylamino)uracil + Ammonia (R03459, EC 3.5.4.26). Catalysed by diaminohydroxyphosphoribosylaminopyrimidine deaminase / 5-amino-6-(5-phosphoribosylamino)uracil reductase: AD017_24725.
Step 3: 5-Amino-6-(5'-phosphoribosylamino)uracil => 5-Amino-6-(5'-phospho-D-ribitylamino)uracil. 5-Amino-6-(5'-phospho-D-ribitylamino)uracil + NADP+ <=> 5-Amino-6-(5'-phosphoribosylamino)uracil + NADPH + H+ (R03458, EC 1.1.1.193). Catalysed by diaminohydroxyphosphoribosylaminopyrimidine deaminase / 5-amino-6-(5-phosphoribosylamino)uracil reductase: AD017_24725.
Step 4: 5-Amino-6-(5'-phospho-D-ribitylamino)uracil => 5-Amino-6-(1-D-ribitylamino)uracil. Reaction R07280. No gene is listed for this step.
Step 5: New starting compound: D-Ribulose 5-phosphate => L-3,4-Dihydroxybutan-2-one 4-phosphate. D-Ribulose 5-phosphate <=> L-3,4-Dihydroxybutan-2-one 4-phosphate + Formate (R07281, EC 4.1.99.12). Catalysed by 3,4-dihydroxy 2-butanone 4-phosphate synthase / GTP cyclohydrolase II: AD017_24735, AD017_25565, AD017_28645, AD017_30445.
Step 6: 5-Amino-6-(1-D-ribitylamino)uracil + L-3,4-Dihydroxybutan-2-one 4-phosphate => 6,7-Dimethyl-8-(D-ribityl)lumazine. 5-Amino-6-(1-D-ribitylamino)uracil + L-3,4-Dihydroxybutan-2-one 4-phosphate <=> 6,7-Dimethyl-8-(D-ribityl)lumazine + 2 H2O + Orthophosphate (R04457, EC 2.5.1.78). Catalysed by 6,7-dimethyl-8-ribityllumazine synthase: AD017_24740.
Step 7: 6,7-Dimethyl-8-(D-ribityl)lumazine => Riboflavin. 2 6,7-Dimethyl-8-(D-ribityl)lumazine <=> Riboflavin + 5-Amino-6-(1-D-ribitylamino)uracil (R00066, EC 2.5.1.9). Catalysed by riboflavin synthase: AD017_24730.
Step 8: Riboflavin => FMN. ATP + Riboflavin <=> ADP + FMN (R00549, EC 2.7.1.26). Catalysed by riboflavin kinase / FMN adenylyltransferase: AD017_05425.
Step 9: FMN => FAD. ATP + FMN <=> Diphosphate + FAD (R00161, EC 2.7.7.2). Catalysed by riboflavin kinase / FMN adenylyltransferase: AD017_05425.

Menaquinone biosynthesis, chorismate (+ polyprenyl-PP) => menaquinol (module M00116, partly present)
Step 1: Chorismate <=> Isochorismate (R01717, EC 5.4.4.2). Catalysed by menaquinone-specific isochorismate synthase: AD017_16695.
Step 2: Isochorismate => 2-Succinyl-5-enolpyruvyl-6-hydroxy-3-cyclohexene-1-carboxylate. Isochorismate + 2-Oxoglutarate <=> 2-Succinyl-5-enolpyruvyl-6-hydroxy-3-cyclohexene-1-carboxylate + CO2 (R08165, EC 2.2.1.9). Catalysed by 2-succinyl-5-enolpyruvyl-6-hydroxy-3-cyclohexene-1-carboxylate synthase: AD017_16690.
Step 3: 2-Succinyl-5-enolpyruvyl-6-hydroxy-3-cyclohexene-1-carboxylate => (1R,6R)-6-Hydroxy-2-succinylcyclohexa-2,4-diene-1-carboxylate. Reaction R08166. No gene is listed for this step.
Step 4: (1R,6R)-6-Hydroxy-2-succinylcyclohexa-2,4-diene-1-carboxylate => 2-Succinylbenzoate. 2-Succinylbenzoate + H2O <=> (1R,6R)-6-Hydroxy-2-succinylcyclohexa-2,4-diene-1-carboxylate (R04031, EC 4.2.1.113). Catalysed by o-succinylbenzoate synthase: AD017_06420.
Step 5: 2-Succinylbenzoate => 2-Succinylbenzoyl-CoA. ATP + 2-Succinylbenzoate + CoA <=> AMP + Diphosphate + 2-Succinylbenzoyl-CoA (R04030, EC 6.2.1.26). Catalysed by o-succinylbenzoate---CoA ligase: AD017_16625.
Step 6: 2-Succinylbenzoyl-CoA => 1,4-Dihydroxy-2-naphthoyl-CoA. 2-Succinylbenzoyl-CoA <=> 1,4-Dihydroxy-2-naphthoyl-CoA + H2O (R07263, EC 4.1.3.36). Catalysed by naphthoate synthase: AD017_16635.
Step 7: 1,4-Dihydroxy-2-naphthoyl-CoA => 1,4-Dihydroxy-2-naphthoate. Reaction R07262. No gene is listed for this step.
Step 8: 1,4-Dihydroxy-2-naphthoate + all-trans-Polyprenyl diphosphate => Demethylmenaquinol. all-trans-Polyprenyl diphosphate + 1,4-Dihydroxy-2-naphthoate <=> Demethylmenaquinol + Diphosphate + CO2 (R10757, EC 2.5.1.74). Catalysed by 1,4-dihydroxy-2-naphthoate polyprenyltransferase: AD017_16615.
Step 9: Demethylmenaquinol => Menaquinol. Demethylmenaquinol + S-Adenosyl-L-methionine <=> Menaquinol + S-Adenosyl-L-homocysteine (R09736, EC 2.1.1.163). Catalysed by demethylmenaquinone methyltransferase / 2-methoxy-6-polyprenyl-1,4-benzoquinol methylase: AD017_16720.

Cobalamin biosynthesis, cobyrinate a,c-diamide => cobalamin (module M00122, partly present)
Step 1: Cob(II)yrinate a,c diamide => Adenosyl cobyrinate a,c diamide. 2 ATP + 2 Cob(II)yrinate a,c diamide + [Reduced NADPH---hemoprotein reductase] <=> 2 Triphosphate + 2 Adenosyl cobyrinate a,c diamide + [Oxidized NADPH---hemoprotein reductase] (R12184, EC 2.5.1.17). Catalysed by cob(I)alamin adenosyltransferase: AD017_18780; cob(I)alamin adenosyltransferase: AD017_22500.
Step 2: Adenosyl cobyrinate a,c diamide => Adenosyl cobyrinate hexaamide. Adenosyl cobyrinate a,c diamide + 4 L-Glutamine + 4 ATP + 4 H2O <=> Adenosyl cobyrinate hexaamide + 4 L-Glutamate + 4 Orthophosphate + 4 ADP (R05225, EC 6.3.5.10). Catalysed by adenosylcobyric acid synthase: AD017_22490.
Step 3: Adenosyl cobyrinate hexaamide => Adenosyl cobinamide. ATP + Adenosyl cobyrinate hexaamide + (R)-1-Aminopropan-2-ol <=> ADP + Orthophosphate + Adenosyl cobinamide (R07302, EC 6.3.1.10). Catalysed by adenosylcobinamide-phosphate synthase: AD017_22480.
Step 4: Adenosyl cobinamide => Adenosyl cobinamide phosphate. Reaction R05221 or R06558. No gene is listed for this step.
Alternative to steps 3-4: Adenosyl cobyrinate hexaamide => Adenosyl cobinamide phosphate. Adenosyl cobyrinate hexaamide + D-1-Aminopropan-2-ol O-phosphate + ATP <=> Adenosyl cobinamide phosphate + ADP + Orthophosphate (R06529, EC 6.3.1.10). Catalysed by adenosylcobinamide-phosphate synthase: AD017_22480.
Step 5: Adenosyl cobinamide phosphate => Adenosine-GDP-cobinamide. Reaction R05222. No gene is listed for this step.
Step 6: New starting compound: Dimethylbenzimidazole => N1-(5-Phospho-alpha-D-ribosyl)-5,6-dimethylbenzimidazole. Nicotinate D-ribonucleotide + Dimethylbenzimidazole <=> Nicotinate + N1-(5-Phospho-alpha-D-ribosyl)-5,6-dimethylbenzimidazole + H+ (R04148, EC 2.4.2.21). Catalysed by nicotinate-nucleotide--dimethylbenzimidazole phosphoribosyltransferase: AD017_00045, AD017_22770.
